One subsystem of AGORA2 Streptococcus mitis 13 39, a genome-scale metabolic model of Streptococcus mitis 13 39, version 2.01: 5 reactions and 2 genes.

1. GD1b synthase
   CMP-N-acetyl-beta-neuraminate(2-) + ganglioside GM1 <=> CMP + GD1b + H+  (cytosol)
   Genes: D065_RS15030

2. GD2 synthase
   N-Acetyl-D-galactosaminyl-1,4-beta-N-acetylneuraminyl-2,3-alpha-D- galactosyl-1,4-beta-D-glucosylceramide + CMP-N-acetyl-beta-neuraminate(2-) <=> CMP + GD2 + H+  (cytosol)
   Genes: D065_RS15030

3. GQ1 synthase
   CMP-N-acetyl-beta-neuraminate(2-) + GT1a <=> CMP + GQ1 + H+  (cytosol)
   Genes: D065_RS15030

4. GT1b synthase
   CMP-N-acetyl-beta-neuraminate(2-) + N-acetylneuraminosyl-D-galactosyl-N-acetyl-D-galactosaminyl-(N-acetylneuraminosyl)-D-galactosyl-D-glucosylceramide dianion <=> CMP + GT1b + H+  (cytosol)
   Genes: D065_RS15030

5. Sialidase, Cytosol (Neu2)
   GT1b + H2O => N-acetylneuraminate + GD1b  (cytosol)
   Genes: D065_RS21785

Genes: D065_RS15030, D065_RS21785

Subsystem: O-glycan degradation